Styrene degradation in Bacteroides ovatus
Subsystem of 1912896.5 (emmamglass/ProbioticsAndWomensHealth), a genome-scale metabolic model of Bacteroides ovatus. It holds 3 reactions and 4 genes.
The model file names no subsystems; reactions are grouped by the subsystem or pathway that their identifiers have in BiGG, VMH, KEGG or MetaCyc, so a group may be only a fragment of its pathway.
Identifiers like sdj:NCTC13534_00262 are KEGG genes, often of other species, which seem to stand in for this genome's matching genes.

1. rxn03704 (rxn03704_c), EC 1.13.11.2
   3-Vinylcatechol + O2 → 2-Hydroxy-6-oxoocta-2,4,7-trienoate + H+  (cytosol)
   Genes: sdj:NCTC13534_00262

2. Acrylamidase (rxn38278_c), EC 3.5.1.4
   Acrylamide + H2O → Acrylate + NH3  (cytosol)
   Genes: lagg:B0E33_10030 or vei:Veis_0353

3. rxn03799 (rxn03799_c), EC 2.8.3.12
   Acetyl-CoA + Acrylate ⇌ Acetate + Acrylyl-CoA  (cytosol)
   Genes: acou:A5CBH24_21700